Phospholipid Biosynthesis CL(14:0/16:0/14:0/19:0cycw7) (SMP0584204)

Organism: Escherichia coli W
Category: Metabolite Pathway / Metabolic

Description
Phospholipids are membrane components in E. coli. The major phospholipids of E. coli are phosphatidylethanolamine, phosphatidylglycerol, and cardiolipin. All phospholipids contain sn-glycerol-3-phosphate esterified with fatty acids at the sn-1 and sn-2 positions. The reaction starts from a glycerone phosphate (dihydroxyacetone phosphate) produced in glycolysis. The glycerone phosphate is transformed into an sn-glycerol 3-phosphate (glycerol 3 phosphate) by NADPH-driven glycerol-3-phosphate dehydrogenase. sn-Glycerol 3-phosphate is transformed to a 1-acyl-sn-glycerol 3-phosphate (lysophosphatidic acid). This can be achieved by an sn-glycerol-3-phosphate acyltransferase that interacts either with a long-chain acyl-CoA or with an acyl-[acp]. The 1-acyl-sn-glycerol 3-phosphate is transformed into a 1,2-diacyl-sn-glycerol 3-phosphate (phosphatidic acid) through a 1-acylglycerol-3-phosphate O-acyltransferase. This compound is then converted into a CPD-diacylglycerol through a CTP phosphatidate cytididyltransferase. CPD-diacylglycerol can be transformed either into an L-1-phosphatidylserine or an L-1-phosphatidylglycerol-phosphate through a phosphatidylserine synthase or a phosphatidylglycerophosphate synthase, respectively. The L-1-phosphatidylserine transforms into L-1-phosphatidylethanolamine through a phosphatidylserine decarboxylase. On the other hand, L-1-phosphatidylglycerol-phosphate gets transformed into an L-1-phosphatidyl-glycerol through a phosphatidylglycerophosphatase. These 2 products combine to produce a cardiolipin and an ethanolamine. The L-1 phosphatidyl-glycerol can also interact with cardiolipin synthase resulting in a glycerol and a cardiolipin.

References
PMID 8041620, PMID 9278503, PMID 16738553, PMID 10074094, PMID 6251087, PMID 6997313, PMID 1557036, PMID 2995358, PMID 2002065, PMID 9205837, PMID 3042771, PMID 7610040, PMID 3003065, PMID 8195097, PMID 9097040, PMID 2846511, PMID 8940025